Synechocystis sp. PCC 6803 (krotlkpt/syn6803): Glycine and Serine Metabolism
Organism: Synechocystis sp. PCC 6803
6 reactions and 5 genes.
The model file names no subsystems; reactions are grouped by the subsystem or pathway that their identifiers have in BiGG, VMH, KEGG or MetaCyc, so a group may be only a fragment of its pathway.

reaction | equation | compartment | EC | gene rule | PMID
Glycerate kinase | ATP + D-Glycerate -> ADP + 2-Phospho-D-glycerate + H+ | cytosol | 2.7.1.165 | slr1840 | -
Phosphoglycerate dehydrogenase | 3-Phospho-D-glycerate + NAD+ <-> 3-Phosphonooxypyruvate + NADH + H+ | cytosol | 1.1.1.95 | sll1908 | -
Phosphoserine transaminase | O-Phospho-L-serine + 2-Oxoglutarate <-> 3-Phosphonooxypyruvate + L-Glutamate | cytosol | 2.6.1.52 | sll1559 | -
Phosphoserine phosphatase (L-serine) | O-Phospho-L-serine + H2O -> L-Serine + Orthophosphate | cytosol | 3.1.3.3 | slr1124 | -
Glycine hydroxymethyltransferase, reversible | 5,10-Methylenetetrahydrofolate + Glycine + H2O <-> Tetrahydrofolate + L-Serine | cytosol | 2.1.2.1 | sll1931 | -
glyoxylate aminotransferase | L-Alanine + Glyoxylate <-> Glycine + Pyruvate | cytosol | 2.6.1.44 | sll1559 | -

Genes: sll1931, slr1840, sll1908, sll1559, slr1124